# One carbon pool by folate - Streptococcus pneumoniae SPN994039 (serotype 3)
KEGG pathway spno00670
Organism: Streptococcus pneumoniae SPN994039 (serotype 3) (Prokaryotes > Bacteria > Bacilli > Streptococcus)
Projected from a reference pathway through KEGG orthologs, so not all of it need apply to this organism.
Class: Metabolism > Metabolism of cofactors and vitamins

C1-unit interconversion, prokaryotes (module M00140, complete in this genome):
1. Tetrahydrofolate <=> 5,10-Methylenetetrahydrofolate. 5,10-Methylenetetrahydrofolate + Glycine + H2O <=> Tetrahydrofolate + L-Serine (R00945, EC 2.1.2.1). Catalysed by glycine hydroxymethyltransferase: glyA (SPN994039_09120).
2. 5,10-Methylenetetrahydrofolate <=> 5,10-Methenyltetrahydrofolate. 5,10-Methylenetetrahydrofolate + NADP+ <=> 5,10-Methenyltetrahydrofolate + NADPH (R01220, EC 1.5.1.5). Catalysed by methylenetetrahydrofolate dehydrogenase (NADP+) / methenyltetrahydrofolate cyclohydrolase: folD (SPN994039_07310).
3. 5,10-Methenyltetrahydrofolate <=> 10-Formyltetrahydrofolate. 5,10-Methenyltetrahydrofolate + H2O <=> 10-Formyltetrahydrofolate + H+ (R01655, EC 3.5.4.9). Catalysed by methylenetetrahydrofolate dehydrogenase (NADP+) / methenyltetrahydrofolate cyclohydrolase: folD.
4. 10-Formyltetrahydrofolate <=> Tetrahydrofolate. Tetrahydrofolate + Formate + ATP <=> ADP + Orthophosphate + 10-Formyltetrahydrofolate (R00943, EC 6.3.4.3). Catalysed by formate--tetrahydrofolate ligase: fhs1 (SPN994039_10890).

Further reactions:
- L-Methionine => S-Adenosyl-L-methionine. Orthophosphate + Diphosphate + S-Adenosyl-L-methionine <=> ATP + L-Methionine + H2O (R00177, EC 2.5.1.6). Catalysed by S-adenosylmethionine synthetase: metK (SPN994039_06810).
- 5,10-Methylenetetrahydrofolate <=> Dihydrofolate. dUMP + 5,10-Methylenetetrahydrofolate <=> Dihydrofolate + dTMP (R02101, EC 2.1.1.45). Catalysed by thymidylate synthase: thyA (SPN994039_06050).
- Dihydrofolate <=> Tetrahydrofolate. Tetrahydrofolate + NAD+ <=> Dihydrofolate + NADH + H+ (R00936, EC 1.5.1.3). Catalysed by dihydrofolate reductase: dyr (SPN994039_13690).
- Dihydrofolate <=> Tetrahydrofolate. Tetrahydrofolate + NADP+ <=> Dihydrofolate + NADPH + H+ (R00939, EC 1.5.1.3). Catalysed by dihydrofolate reductase: dyr.
- 5,10-Methylenetetrahydrofolate => 5-Methyltetrahydrofolate. 5-Methyltetrahydrofolate + NAD+ <=> 5,10-Methylenetetrahydrofolate + NADH + H+ (R07168, EC 1.5.1.54). Catalysed by methylenetetrahydrofolate reductase (NADH): metF (SPN994039_05300).
- Folinic acid => 5,10-Methenyltetrahydrofolate. ATP + Folinic acid + H+ <=> ADP + Orthophosphate + 5,10-Methenyltetrahydrofolate (R02301, EC 6.3.3.2). Catalysed by 5-formyltetrahydrofolate cyclo-ligase: SPN994039_18420.
- 5,10-Methenyltetrahydrofolate => Tetrahydrofolate. 5'-Phosphoribosylglycinamide + 5,10-Methenyltetrahydrofolate + H2O <=> 5'-Phosphoribosyl-N-formylglycinamide + Tetrahydrofolate (R04326, EC 2.1.2.2). Catalysed by phosphoribosylglycinamide formyltransferase 1: purN (SPN994039_00930).
- 10-Formyltetrahydrofolate <=> Tetrahydrofolate. 10-Formyltetrahydrofolate + 5'-Phosphoribosylglycinamide <=> Tetrahydrofolate + 5'-Phosphoribosyl-N-formylglycinamide (R04325, EC 2.1.2.2). Catalysed by phosphoribosylglycinamide formyltransferase 1: purN.
- 10-Formyltetrahydrofolate <=> Tetrahydrofolate. 10-Formyltetrahydrofolate + 1-(5'-Phosphoribosyl)-5-amino-4-imidazolecarboxamide <=> Tetrahydrofolate + 1-(5'-Phosphoribosyl)-5-formamido-4-imidazolecarboxamide (R04560, EC 2.1.2.3). Catalysed by phosphoribosylaminoimidazolecarboxamide formyltransferase / IMP cyclohydrolase: purH (SPN994039_00950).
- Folate => Tetrahydrofolate. Tetrahydrofolate + 2 NAD+ <=> Folate + 2 NADH + 2 H+ (R00937, EC 1.5.1.3). Catalysed by dihydrofolate reductase: dyr.
- Folate => Tetrahydrofolate. Tetrahydrofolate + 2 NADP+ <=> Folate + 2 NADPH + 2 H+ (R00940, EC 1.5.1.3). Catalysed by dihydrofolate reductase: dyr.
- Folate <=> Dihydrofolate. Dihydrofolate + NAD+ <=> Folate + NADH + H+ (R02235, EC 1.5.1.3). Catalysed by dihydrofolate reductase: dyr.
- Folate <=> Dihydrofolate. Dihydrofolate + NADP+ <=> Folate + NADPH + H+ (R02236, EC 1.5.1.3). Catalysed by dihydrofolate reductase: dyr.

Other genes on the map:
- acoL (SPN994039_10350): dihydrolipoamide dehydrogenase [K00382; EC 1.8.1.4]

Modules complete in this genome:
- C1-unit interconversion, prokaryotes (M00140)
